Path2Models BMID000000142613: Fructose and mannose metabolism
Organism: Bacillus subtilis subsp. subtilis str. BAB-1
18 reactions and 21 genes.
The model assigns no subsystems; reactions are grouped by the KEGG pathway of their KEGG reaction, so a group may be only a fragment of its pathway. Arrows are two-way because the pipeline did not curate directions.

1. D-fructose-1,6-bisphosphate D-glyceraldehyde-3-phosphate-lyase (glycerone-phosphate-forming) (MNXR2184_i), EC 4.1.2.13
   D-fructofuranose 1,6-bisphosphate(4-) ⇌ D-glyceraldehyde 3-phosphate + glycerone phosphate  (intracellular)
   Genes: I653_18165

2. D-glyceraldehyde-3-phosphate aldose-ketose-isomerase (MNXR5115_i), EC 5.3.1.1
   glycerone phosphate ⇌ D-glyceraldehyde 3-phosphate  (intracellular)
   Genes: I653_16475

3. D-Fructose 1-phosphate D-glyceraldehyde-3-phosphate-lyase (MNXR2185_i), EC 4.1.2.13
   D-glyceraldehyde + glycerone phosphate ⇌ D-fructofuranose 1-phosphate(2-)  (intracellular)
   Genes: I653_18165

4. Protein-N(pai)-phosphohistidine:sugar N(pai)-phosphotransferase (MNXR59461_i), EC 2.7.1.69
   2 H(+) + Protein histidine + D-fructofuranose 1-phosphate(2-) ⇌ beta-D-fructofuranose + Protein N(pi)-phospho-L-histidine  (intracellular)
   Genes: I653_06125 or I653_07390

5. Protein-N(pai)-phosphohistidine:sugar N(pai)-phosphotransferase (MNXR35750_i), EC 2.7.1.69
   2 H(+) + Protein histidine + D-sorbitol-6-phosphate ⇌ D-mannitol + Protein N(pi)-phospho-L-histidine  (intracellular)
   Genes: I653_02025 or I653_02030

6. Protein-N(pai)-phosphohistidine:sugar N(pai)-phosphotransferase (MNXR15097_i), EC 2.7.1.69
   2 H(+) + D-mannopyranose 6-phosphate(2-) + Protein histidine ⇌ D-mannopyranose + Protein N(pi)-phospho-L-histidine  (intracellular)
   Genes: I653_12830 or I653_12835

7. ATP:D-mannose 6-phosphotransferase (MNXR2949_i), EC 2.7.1.1, 2.7.1.7
   H(+) + D-mannopyranose 6-phosphate(2-) + ADP ⇌ D-mannopyranose + ATP  (intracellular)
   Genes: I653_12830 or I653_12835

8. alpha-D-Glucose aldose-ketose-isomerase (MNXR59201_i), EC 5.3.1.5
   alpha-D-glucose ⇌ beta-D-fructofuranose  (intracellular)
   Genes: I653_09100

9. ATP:D-fructose 6-phosphotransferase (MNXR35952_i), EC 2.7.1.1, 2.7.1.4
   H(+) + ADP + beta-D-fructofuranose 6-phosphate(2-) ⇌ beta-D-fructofuranose + ATP  (intracellular)
   Genes: I653_02945 or I653_03060

10. ATP:D-fructose 1-phosphotransferase (MNXR20480_i), EC 2.7.1.3
   H(+) + ADP + D-fructofuranose 1-phosphate(2-) ⇌ beta-D-fructofuranose + ATP  (intracellular)
   Genes: I653_06125 or I653_07390

11. ATP:D-fructose-1-phosphate 6-phosphotransferase (MNXR2301_i), EC 2.7.1.56
   H(+) + D-fructofuranose 1,6-bisphosphate(4-) + ADP ⇌ ATP + D-fructofuranose 1-phosphate(2-)  (intracellular)
   Genes: I653_07385

12. ATP:D-fructose-6-phosphate 1-phosphotransferase (MNXR39694_i), EC 2.7.1.11
   H(+) + D-fructofuranose 1,6-bisphosphate(4-) + ADP ⇌ ATP + beta-D-fructofuranose 6-phosphate(2-)  (intracellular)
   Genes: I653_13945 or I653_18145 or I653_19725

13. D-Fructose-1,6-bisphosphate 1-phosphohydrolase (MNXR39683_i), EC 3.1.3.11
   H2O + D-fructofuranose 1,6-bisphosphate(4-) ⇌ beta-D-fructofuranose 6-phosphate(2-) + phosphate  (intracellular)
   Genes: I653_18145 or I653_19725 or I653_13945

14. D-Mannitol-1-phosphate:NAD+ 5-oxidoreductase (MNXR35749_i), EC 1.1.1.140, 1.1.1.17
   H(+) + NADH(2-) + beta-D-fructofuranose 6-phosphate(2-) ⇌ NAD(+) + D-sorbitol-6-phosphate  (intracellular)
   Genes: I653_02035

15. D-mannose-6-phosphate aldose-ketose-isomerase (MNXR35641_i), EC 5.3.1.8
   beta-D-fructofuranose 6-phosphate(2-) ⇌ D-mannopyranose 6-phosphate(2-)  (intracellular)
   Genes: I653_02950 or I653_06130 or I653_17470

16. diphosphate:D-fructose-6-phosphate 1-phosphotransferase (MNXR39690_i), EC 2.7.1.90
   H(+) + D-fructofuranose 1,6-bisphosphate(4-) + phosphate ⇌ diphosphate(3-) + beta-D-fructofuranose 6-phosphate(2-)  (intracellular)
   Genes: I653_13945 or I653_18145 or I653_19725

17. ATP:L-rhamnulose 1-phosphotransferase (MNXR4631_i), EC 2.7.1.5
   H(+) + L-rhamnulose 1-phosphate(2-) + ADP ⇌ L-rhamnulose + ATP  (intracellular)
   Genes: I653_14985

18. L-Rhamnose ketol-isomerase (MNXR4630_i), EC 5.3.1.14
   L-rhamnulose ⇌ L-rhamnopyranose  (intracellular)
   Genes: I653_14975